Gut microbiome atlas model msp_0273: Ether lipid metabolism
Organism: [Clostridium] sp. CAG:510 (metagenomic species pangenome msp_0273)
5 reactions.
The model file names no subsystems; reactions are grouped by the subsystem or pathway that their identifiers have in BiGG, VMH, KEGG or MetaCyc, so a group may be only a fragment of its pathway.

reaction | equation | compartment | EC | gene rule | PMID
1-Alkyl-2-acetyl-sn-glycero-3-phosphocholine acetohydrolase | H2O + 2-Acetyl-1-alkyl-sn-glycero-3-phosphocholine -> Acetate + H+ + 1-Alkyl-sn-glycero-3-phosphocholine | cytosol | 3.1.1.47 | - | -
Acetyl-CoA:1-alkyl-sn-glycero-3-phosphate 2-O-acetyltransferase | Acyl-CoA + 1-Alkyl-sn-glycero-3-phosphate -> CoA + 2-Acyl-1-alkyl-sn-glycero-3-phosphate | cytosol | 2.3.1.51 | - | -
Plasmenylethanolamine 2-acylhydrolase | H2O + Plasmenylethanolamine -> Carboxylic acid + H+ + 1-Alkenylglycerophosphoethanolamine | cytosol | 3.1.1.4 | - | -
Plasmenylethanolamine ethanolamine phosphohydrolase | H2O + H+ + Plasmenylethanolamine -> Phosphoethanolamine + 1-Alkenyl-2-acylglycerol | cytosol | 3.1.4.3 | - | -
Plasmanylcholine 2-acylhydrolase | H2O + 1-Radyl-2-acyl-sn-glycero-3-phosphocholine -> Carboxylic acid + H+ + 1-Alkyl-sn-glycero-3-phosphocholine | cytosol | 3.1.1.4 | - | -